One subsystem of Burkholderia.gladioli_9_model (LanCong07/maize), a genome-scale metabolic model of Burkholderia gladioli: 7 reactions and 2 genes.
The model file names no subsystems; reactions are grouped by the subsystem or pathway that their identifiers have in BiGG, VMH, KEGG or MetaCyc, so a group may be only a fragment of its pathway.

- 3-Dehydroshikimate -> 3,4-Dihydroxybenzoate + H2O in the cytosol. Dehydroshikimate dehydratase (EC 4.2.1.118), encoded by bin1_fa_26.
- 3,4-Dihydroxybenzoate + O2 -> Cis,cis-Butadiene-1,2,4-tricarboxylate + 2 H+ in the cytosol. Protocatechuate 3 4 dioxygenase (EC 1.13.11.3), no gene assigned.
- Cis,cis-Butadiene-1,2,4-tricarboxylate + H+ -> 4-Carboxymuconolactone in the cytosol. 3 carboxy cis cis muconate cycloisomerase (EC 5.5.1.2), no gene assigned.
- 5-Oxo-4,5-dihydrofuran-2-acetate + H2O -> 3-Oxoadipate + H+ in the cytosol. 3-oxoadipate enol-lactone hydrolase (EC 3.1.1.24), no gene assigned.
- 3-Oxoadipate + Succinyl-CoA -> 3-Oxoadipyl-CoA + Succinate in the cytosol. 3-oxoadipate CoA-transferase (EC 2.8.3.6), no gene assigned.
- H2O + NAD+ + Vanillin -> 2 H+ + NADH + Vanillate in the cytosol. VanillinNAD oxidoreductase (EC 1.2.1.67), encoded by bin1_fa_4.
- H+ + NADH + O2 + Vanillate -> 3,4-Dihydroxybenzoate + Formaldehyde + H2O + NAD+ in the cytosol. Vanillateoxygen oxidoreductase  demethylating (EC 1.14.13.82), no gene assigned.

Subsystem: Aromatic Compounds Degradation, B Ketoadipate pathway